One subsystem of SRR9206144.asm1 (Gibbons-Lab/2021_microbiome_course_data), a genome-scale metabolic model of an organism or community that the file does not name: 8 reactions and 10 genes.
The model file names no subsystems; reactions are grouped by the subsystem or pathway that their identifiers have in BiGG, VMH, KEGG or MetaCyc, so a group may be only a fragment of its pathway.

reaction | equation | compartment | EC | gene rule | PMID
A6PAG | ATP + D-Galactose → ADP + D-Galactose 6-phosphate + H+ | cytosol | - | k141_8_27 | -
A6PAG2 | ATP + Beta D-Galactose → ADP + D-Galactose 6-phosphate + H+ | cytosol | - | k141_8_27 | -
CD6P | CTP + D-Fructose 6-phosphate → CDP + D-Fructose 1,6-bisphosphate + H+ | cytosol | - | k141_147_12 | -
D Fructose 1 phosphate D glyceraldehyde 3 phosphate lyase | D-Fructose 1-phosphate ⇌ Dihydroxyacetone phosphate + D-Glyceraldehyde | cytosol | 4.1.2.13 | k141_65_190 | -
ID6P | D-Fructose 6-phosphate + ITP → D-Fructose 1,6-bisphosphate + H+ + IDP | cytosol | - | k141_147_12 | -
Mannose 1 phosphate guanylyltransferase | GTP + H+ + D-Mannose 1-phosphate → GDP-D-mannose + Diphosphate | cytosol | 2.7.7.13 | k141_130_32 or k141_4_59 or k141_95_61 | -
D sorbitol dehydrogenase  D fructose producing | NAD+ + D-Sorbitol → D-Fructose + H+ + NADH | cytosol | 1.1.1.14, 1.1.1.15 | k141_100_28 or k141_111_89 or k141_54_47 or k141_63_102 | -
UTP:D-fructose-6-phosphate 1-phosphotransferase EC:2.7.1.11 | D-Fructose 6-phosphate + UTP → D-Fructose 1,6-bisphosphate + H+ + UDP | cytosol | - | k141_147_12 | -

Subsystem: Fructose and mannose metabolism